Pathway: Arginine biosynthesis - Streptococcus agalactiae 138P
KEGG pathway sagp00220
Organism: Streptococcus agalactiae 138P (Prokaryotes > Bacteria > Bacilli > Streptococcus)
Genes are placed on KEGG's reference pathway by orthology. The organism may not use every step.
Class: Metabolism > Amino acid metabolism

Arginine biosynthesis, ornithine => arginine (module M00844, complete in this genome):
1) Carbamoyl phosphate + L-Ornithine => L-Citrulline. Carbamoyl phosphate + L-Ornithine <=> Orthophosphate + L-Citrulline (R01398, EC 2.1.3.3). Catalysed by ornithine carbamoyltransferase: V193_09110, V193_09305.
2) L-Citrulline + L-Aspartate => N-(L-Arginino)succinate. ATP + L-Citrulline + L-Aspartate <=> AMP + Diphosphate + N-(L-Arginino)succinate (R01954, EC 6.3.4.5). Catalysed by argininosuccinate synthase: V193_01685.
3) N-(L-Arginino)succinate => L-Arginine + Fumarate. N-(L-Arginino)succinate <=> Fumarate + L-Arginine (R01086, EC 4.3.2.1). Catalysed by argininosuccinate lyase: V193_01690.

Ornithine-ammonia cycle (module M00978, partly present):
1) Ammonia => L-Glutamine. ATP + L-Glutamate + Ammonia <=> ADP + Orthophosphate + L-Glutamine (R00253, EC 6.3.1.2). Catalysed by glutamine synthetase: V193_07905.
2) L-Glutamine => Carbamoyl phosphate. 2 ATP + L-Glutamine + HCO3- + H2O <=> 2 ADP + Orthophosphate + L-Glutamate + Carbamoyl phosphate (R00575, EC 6.3.5.5). Catalysed by carbamoyl-phosphate synthase large subunit: V193_04765, V193_06045; carbamoyl-phosphate synthase small subunit: V193_04770, V193_06050.
3) Carbamoyl phosphate => L-Citrulline. Reaction R01398 (V193_09110, V193_09305), as in step 1 of module M00844.
4) L-Citrulline => N-(L-Arginino)succinate. Reaction R01954 (V193_01685), as in step 2 of module M00844.
5) N-(L-Arginino)succinate => L-Arginine. Reaction R01086 (V193_01690), as in step 3 of module M00844.
6) L-Arginine => CO2 + Ammonia. Reaction R13308. No gene is listed for this step.

Further reactions:
- Ammonia <=> Carbamoyl phosphate. ATP + Ammonia + HCO3- <=> ADP + Carbamoyl phosphate + H2O (R00150, EC 2.7.2.2). Catalysed by carbamate kinase: V193_09105, V193_09315.
- L-Arginine <=> L-Citrulline. L-Arginine + H2O <=> L-Citrulline + Ammonia (R00552, EC 3.5.3.6). Catalysed by arginine deiminase: V193_09295.
- L-Glutamine => Ammonia. L-Glutamine + H2O <=> L-Glutamate + Ammonia (R00256, EC 6.3.5.5). Catalysed by carbamoyl-phosphate synthase large subunit: V193_04765, V193_06045; carbamoyl-phosphate synthase small subunit: V193_04770, V193_06050.
- 2-Oxoglutarate => L-Glutamate. L-Alanine + 2-Oxoglutarate <=> Pyruvate + L-Glutamate (R00258, EC 2.6.1.2). Catalysed by alanine-synthesizing transaminase: V193_07490.

Modules complete in this genome:
- Arginine biosynthesis, ornithine => arginine (M00844)
